L-valine degradation I in an organism or community that the file does not name
Subsystem of MAG4 (Sahak212/metabolic_models), a genome-scale metabolic model of an organism or community that the file does not name. It holds 5 reactions and 3 genes.

- 2-Oxoglutarate + L-Leucine <=> L-Glutamate + 4MOP in the cytosol. L-Leucine:2-oxoglutarate aminotransferase (EC 2.6.1.42), encoded by contig_5_15017_14181. KEGG R01090; MetaNetX MNXR96229.
- 2-Oxoglutarate + L-Valine <=> L-Glutamate + 3-Methyl-2-oxobutanoate in the cytosol. L-Valine:2-oxoglutarate aminotransferase (EC 2.6.1.42), encoded by contig_5_15017_14181. KEGG R01214; MetaNetX MNXR96230.
- 2-Oxoglutarate + L-Isoleucine <=> L-Glutamate + 3MOP in the cytosol. L-Isoleucine:2-oxoglutarate aminotransferase (EC 2.6.1.42), encoded by contig_5_15017_14181. KEGG R02199; MetaNetX MNXR96228.
- 2-Oxoglutarate + L-3-Amino-isobutyrate <=> L-Glutamate + 3-Oxo-2-methylpropanoate in the cytosol. L-3-Amino-isobutanoate:2-oxoglutarate aminotransferase (EC 2.6.1.22), encoded by contig_6_7317_6166.
- H+ + NADH + Tiglyl-CoA => NAD + 2-Methylbutyryl-CoA in the cytosol. 2-methyl-branched-chain-acyl-CoA:NAD+ 2-oxidoreductase (EC 1.3.8.5, 1.3.1.52), encoded by contig_3_330428_331555.

Genes: contig_5_15017_14181, contig_3_330428_331555, contig_6_7317_6166